AGORA2 Lactobacillus iners LEAF 2062A h1: CoA synthesis
Organism: Lactobacillus iners LEAF 2062A h1
8 reactions and 6 genes.
Reactions are grouped by the subsystem they have in other AGORA2 strains.

1. acyl-carrier protein synthase, EC 2.7.8.7
   apoprotein + CoA => acyl carrier protein + H+ + adenosine 3,5-bismonophosphate(4-)  (cytoplasm)
   Genes: HMPREF9218_RS03325

2. Pantothenate Kinase, EC 2.7.1.33
   ATP + (R)-Pantothenate => D-4-Phosphopantothenate + ADP + H+  (cytoplasm)
   Genes: 879303.3.159_7.peg

3. Phosphopantothenate-Cysteine Ligase, EC 6.3.2.-, 6.3.2.5
   D-4-Phosphopantothenate + ATP + L-cysteine => N-((R)-4-Phosphopantothenoyl)-L-cysteine + AMP + H+ + Diphosphate  (cytoplasm)
   Genes: HMPREF9218_RS03220

4. Phosphopantothenoylcysteine Decarboxylase, EC 4.1.1.36
   N-((R)-4-Phosphopantothenoyl)-L-cysteine + H+ => CO2 + Pantetheine 4-phosphate  (cytoplasm)
   Genes: 879303.3.626.peg

5. Phosphopantetheine Adenylyltransferase (Ec 2.7.7.3)
   ATP + H+ + Pantetheine 4-phosphate => Dephospho-CoA + Diphosphate  (cytoplasm)
   Genes: 879303.3.403_15.peg

6. Dephospho Coenzyme A Kinase, EC 2.7.1.24
   ATP + Dephospho-CoA => ADP + CoA + H+  (cytoplasm)
   Genes: 879303.3.1006_12.peg

7. ATP:Pantothenate 4-Phosphotransferase, EC 2.7.1.33
   ATP + pantetheine <=> ADP + H+ + Pantetheine 4-phosphate  (cytoplasm)
   Genes: 879303.3.159_7.peg

8. (R)-4-Phosphopantothenate:L-Cysteine Ligase Ec:6.3.2.5
   D-4-Phosphopantothenate + CTP + L-cysteine => N-((R)-4-Phosphopantothenoyl)-L-cysteine + CMP + H+ + Diphosphate  (cytoplasm)
   Genes: 879303.3.626.peg

Genes: HMPREF9218_RS03325, 879303.3.1006_12.peg, 879303.3.159_7.peg, 879303.3.626.peg, HMPREF9218_RS03220, 879303.3.403_15.peg